Porphyrin and chlorophyll metabolism in Cereibacter sphaeroides
Subsystem of Rhodobacter_sphaeroides_metabolic_model_iRsp1140 (Fxe/biomodels), a genome-scale metabolic model of Cereibacter sphaeroides. It holds 59 reactions and 55 genes.

reaction | equation | compartment | EC | gene rule | PMID
RXN0621: 5-aminolevulinate synthase | Succinyl-CoA + Glycine + H => 5-Aminolevulinate + CoA + CO2 | cytosol | - | RSP_2984 or RSP_3028 | -
RXN0629: delta-aminolevulinic acid dehydratase | 2 5-Aminolevulinate <=> Porphobilinogen + 2 H2O + H | cytosol | - | RSP_2848 | -
RXN0633: porphobilinogen deaminase | 4 Porphobilinogen + H2O => Hydroxymethylbilane + 4 NH3 | cytosol | - | RSP_0679 | -
RXN0638: hypothetical protein | Hydroxymethylbilane <=> UroporphyrinogenIII + H2O | cytosol | - | RSP_6208 | -
RXN0622: uroporphyrinogen decarboxylase | UroporphyrinogenIII + 4 H <=> CoproporphyrinogenIII + 4 CO2 | cytosol | - | RSP_0680 | -
RXN0630: coproporphyrinogen III oxidase | CoproporphyrinogenIII + Oxygen + 2 H => ProtoporphyrinogenIX + 2 CO2 + 2 H2O | cytosol | - | RSP_0682 or RSP_3816 | -
RXN0661 | ProtoporphyrinogenIX + 3 Oxygen => Protoporphyrin + 3 H2O2 | cytosol | - | RSP_1508 | -
RXN0623: magnesium chelatase | ATP + Protoporphyrin + Magnesium + H2O <=> ADP + Orthophosphate + Magnesiumprotoporphyrin + 2 H | cytosol | - | RSP_0274 and RSP_0273andRSP_0287 | -
RXN0662: Mg-protoporphyrin IX methyl transferase | S-Adenosyl-L-methionine + Magnesiumprotoporphyrin <=> S-Adenosyl-L-homocysteine + Magnesiumprotoporphyrinmonomethylester | cytosol | - | RSP_0289 | -
RXN0640: uroporphyrin-III C-methyltransferase | 2 S-Adenosyl-L-methionine + UroporphyrinogenIII + H <=> 2 S-Adenosyl-L-homocysteine + Precorrin2 | cytosol | - | RSP_2820 or RSP_1944 | -
RXN0641: precorrin-2 C20-methyltransferase | S-Adenosyl-L-methionine + Precorrin2 <=> S-Adenosyl-L-homocysteine + Precorrin3A | cytosol | - | RSP_2826 | -
RXN0642: precorrin-3 methyltransferase | S-Adenosyl-L-methionine + Precorrin3B <=> S-Adenosyl-L-homocysteine + Precorrin4 + H | cytosol | - | RSP_2824 | -
RXN0643: precorrin-4 C11-methyltransferase | S-Adenosyl-L-methionine + Precorrin4 <=> S-Adenosyl-L-homocysteine + Precorrin5 | cytosol | - | RSP_2821 | -
RXN0644: precorrin 6A synthase | Precorrin6X + Acetate + S-Adenosyl-L-homocysteine + H <=> Precorrin5 + S-Adenosyl-L-methionine + H2O | cytosol | - | RSP_2819 | -
RXN0631: coproporphyrinogen III oxidase | CoproporphyrinogenIII + 2 S-Adenosyl-L-methionine + 2 H => ProtoporphyrinogenIX + 2 CO2 + 2 L-Methionine + 2 5'-Deoxyadenosine | cytosol | - | RSP_0317 or RSP_0699 or RSP_1224 | -
RXN1445 | ProtoporphyrinogenIX + FAD <=> Protoporphyrin + FADH2 + 4 H | cytosol | - | RSP_1508 | -
RXN0632: ferrochelatase | Protoporphyrin + Fe2 <=> Heme + 2 H | cytosol | - | RSP_1197 | -
RXN0634: protoheme IX farnesyltransferase | Heme + trans,trans-Farnesyldiphosphate + H2O <=> HemeO + Diphosphate | cytosol | - | RSP_1827 | -
RXN0636: putative cytochrome oxidase assembly factor | HemeO + Oxygen <=> HemeA + H2O | cytosol | - | RSP_3831 | -
RXN0646: putative precorrin-6y C5,15-methyltransferase | 2 S-Adenosyl-L-methionine + Precorrin6Y <=> 2 S-Adenosyl-L-homocysteine + Precorrin8X + CO2 + H | cytosol | - | RSP_2823 | -
RXN0647: precorrin-8X methylmutase | Precorrin8X + H <=> Hydrogenobyrinate | cytosol | - | RSP_6217 | -
RXN0648: cobyrinic acid a,c-diamide synthase | Hydrogenobyrinate + 2 L-Glutamine + 2 ATP + 2 H2O <=> Hydrogenobyrinatea,cdiamide + 2 Orthophosphate + 2 L-Glutamate + 2 ADP + 2 H | cytosol | - | RSP_3185 | -
RXN0652: cobyric acid synthase | Adenosylcobyrinatea,cdiamide + 4 L-Glutamine + 4 ATP + 4 H2O <=> Adenosylcobyrinatehexaamide + 4 L-Glutamate + 4 Orthophosphate + 4 ADP + 3 H | cytosol | - | RSP_0796 | -
RXN0653: adenosylcobinamide-phosphate synthase | Adenosylcobyrinatehexaamide + D-1-Aminopropan-2-olO-phosphate + ATP <=> Adenosylcobinamidephosphate + ADP + Orthophosphate + H | cytosol | - | RSP_0430 | -
RXN0655: adenosylcobinamide kinase | Adenosylcobinamide + ATP <=> Adenosylcobinamidephosphate + ADP + H | cytosol | - | RSP_0602 | -
RXN0656: adenosylcobinamide kinase | Adenosylcobinamide + GTP <=> Adenosylcobinamidephosphate + GDP + H | cytosol | - | RSP_0602 | -
RXN0657: adenosylcobinamide kinase | Adenosylcobinamidephosphate + GTP + H <=> Adenosine-GDP-cobinamide + Diphosphate | cytosol | - | RSP_0602 | -
RXN0658: cobalamin-5-phosphate synthase | Adenosine-GDP-cobinamide + alpha-Ribazole <=> Cobamidecoenzyme + GMP + H | cytosol | - | RSP_2427 | -
RXN0654: adenosylcobinamide-phosphate synthase | Adenosylcobyrinatehexaamide + (R)-1-Aminopropan-2-ol + ATP => Adenosylcobinamide + ADP + Orthophosphate | cytosol | - | RSP_0430 | -
RXN0650: cob(I)yrinic acid a,c-diamide adenosyltransferase | ATP + Cobinamide + H <=> Triphosphate + Adenosylcobinamide | cytosol | - | RSP_2831 | -
RXN0651: cob(I)yrinic acid a,c-diamide adenosyltransferase | ATP + Cob(I)yrinatea,cdiamide <=> Triphosphate + Adenosylcobyrinatea,cdiamide | cytosol | - | RSP_2831 | -
RXN0674: adenosylcobinamide amidohydrolase | Adenosylcobinamide + H2O => Adenosylcobyrinatehexaamide + (R)-1-Aminopropan-2-ol + H | cytosol | - | RSP_2406 | -
RXN0649: cobaltochelatase | Hydrogenobyrinatea,cdiamide + Cobaltion + ATP + H2O <=> Cob(II)yrinatea,cdiamide + Orthophosphate + ADP + 4 H | cytosol | - | RSP_2827 and RSP_1977and RSP_1976 | -
RXN0659: cob(II)yrinic acid a,c-diamide reductase | 2 Cob(II)yrinatea,cdiamide + ReducedFMN <=> 2 Cob(I)yrinatea,cdiamide + FMN + H | cytosol | - | RSP_3218 | -
RXN1317 | Precorrin3A + Oxygen + NADH + H <=> Precorrin3B + NAD + H2O | cytosol | - | ? | -
RXN0663: magnesium-protoporphyrin IX monomethyl ester cyclase | Magnesiumprotoporphyrinmonomethylester + NADPH + H + Oxygen => 13(1)-Hydroxy-magnesium-protoporphyrinIX13-monomethylester + NADP + H2O | cytosol | - | RSP_0294 | -
RXN0670: magnesium-protoporphyrin IX monomethyl ester cyclase | 13(1)-Hydroxy-magnesium-protoporphyrinIX13-monomethylester + NADPH + H + Oxygen => 13(1)-Oxo-magnesium-protoporphyrinIX13-monomethylester + NADP + 2 H2O | cytosol | - | RSP_0294 | -
RXN0671: magnesium-protoporphyrin IX monomethyl ester cyclase | 13(1)-Oxo-magnesium-protoporphyrinIX13-monomethylester + NADPH + Oxygen => Divinylprotochlorophyllide + NADP + 2 H2O | cytosol | - | RSP_0294 | -
RXN0635: bacteriochlorophyll synthase, 23 kDa subunit (BchJ) | Divinylprotochlorophyllide + NADPH + H <=> Protochlorophyllide + NADP | cytosol | - | RSP_0280 | -
RXN0664: protochlorophyllide reductase iron-sulfur ATP-binding protein | Protochlorophyllide + ATP + H2O + H + Reducedferredoxin <=> Chlorophyllidea + ADP + Orthophosphate + Oxidizedferredoxin | cytosol | - | RSP_0285 and RSP_0286 and RSP_0288 | -
RXN0624: bacteriochlorophyll/chlorophyll a synthase | Chlorophyllidea + Phytyldiphosphate <=> Chlorophylla + Diphosphate | cytosol | - | RSP_0279 | -
RXN0669: 2-vinyl bacteriochlorophyllide hydratase | Chlorophyllidea + H2O <=> 3-Hydroxyethylchlorophyllidea | cytosol | - | RSP_0284 | -
RXN0673: chlorophyllide reductase | 3-Hydroxyethylchlorophyllidea + ATP + Reducedferredoxin + H + H2O <=> 3-Hydroxyethylbacteriochlorophyllidea + Oxidizedferredoxin + ADP + Orthophosphate | cytosol | - | RSP_0260 and RSP_0261 and RSP_0262 | -
RXN0627 | Bacteriochlorophyllideb + 2 H + Reducedferredoxin <=> Bacteriochlorophyllidea + Oxidizedferredoxin | cytosol | - | ? | -
RXN0626: bacteriochlorophyll/chlorophyll a synthase | Bacteriochlorophyllidea + Phytyldiphosphate <=> Bacteriochlorophylla + Diphosphate | cytosol | - | RSP_0279 | -
RXN0666: chlorophyll synthesis pathway, BchC | 3-Hydroxyethylbacteriochlorophyllidea + Oxidizedferredoxin <=> Bacteriochlorophyllidea + Reducedferredoxin + 2 H | cytosol | - | RSP_0263 | -
RXN0672: chlorophyllide reductase | Chlorophyllidea + ATP + Reducedferredoxin + H + H2O <=> 3-Vinylbacteriochlorophyllidea + Oxidizedferredoxin + ADP + Orthophosphate | cytosol | - | RSP_0260 and RSP_0261 and RSP_0262 | -
RXN0665: 2-vinyl bacteriochlorophyllide hydratase | 3-Vinylbacteriochlorophyllidea + H2O => 3-Hydroxyethylbacteriochlorophyllidea | cytosol | - | RSP_0284 | -
RXN1397: magnesium-protoporphyrin IX monomethylester oxidative cyclase (Anaerobic) | Magnesiumprotoporphyrinmonomethylester + H2O => Divinylprotochlorophyllide + 6 H | cytosol | - | RSP_0281 | -
RXN0639 | Hydroxymethylbilane => UroporphyrinogenI + H2O | cytosol | - | none (spontaneous) | -
RXN0628: uroporphyrinogen decarboxylase | UroporphyrinogenI + 4 H <=> CoproporphyrinogenI + 4 CO2 | cytosol | - | RSP_0680 | -
RXN0637: aminotransferase | 5-Aminolevulinate <=> (S)-4-Amino-5-oxopentanoate | cytosol | - | RSP_1569 | -
RXN0645: cobalt-precorrin-6x reductase | Precorrin6Y + NADP <=> Precorrin6X + NADPH + 3 H | cytosol | - | RSP_2825 | -
RXN0660 | N1-(5-Phospho-alpha-D-ribosyl)-5,6-dimethylbenzimidazole + H2O => alpha-Ribazole + Orthophosphate | cytosol | - | RSP_0789 | -
RXN0667: geranylgeranyl hydrogenase | Geranylgeranyldiphosphate + 3 H + 3 NADPH => Phytyldiphosphate + 3 NADP | cytosol | - | RSP_0277 | -
RXN0625: bacteriochlorophyll/chlorophyll a synthase | Bacteriochlorophyllideb + Phytyldiphosphate <=> Bacteriochlorophyllb + Diphosphate | cytosol | - | RSP_0279 | -
RXN0668: isopentenyl-diphosphate delta-isomerase | Isopentenyldiphosphate <=> Dimethylallyldiphosphate | cytosol | - | RSP_0276 | -
RXN1318 | ReducedFMN + Oxygen => Dimethylbenzimidazole + D-Erythrose4-phosphate + H2O | cytosol | - | RSP_3218 | -
RXN1791: L-threonine-O-3-phosphate carboxy-lyase | L-Threonine O-3-phosphate => D-1-Aminopropan-2-olO-phosphate + CO2 | cytosol | - | RSP_0789 | -

Genes: RSP_2984, RSP_3028, RSP_0680, RSP_0274, RSP_0273andRSP_0287, RSP_0279, ?, RSP_2848, RSP_0682, RSP_3816, RSP_0317, RSP_0699, RSP_1224, RSP_1197, RSP_0679, RSP_1827, RSP_0280, RSP_3831, RSP_1569, RSP_6208, RSP_2820, RSP_1944, RSP_2826, RSP_2824, RSP_2821, RSP_2819, RSP_2825, RSP_2823, RSP_6217, RSP_3185, RSP_2827, RSP_1977and, RSP_1976, RSP_2831, RSP_0796, RSP_0430, RSP_0602, RSP_2427, RSP_3218, RSP_0789, RSP_1508, RSP_0289, RSP_0294, RSP_0285, RSP_0286, RSP_0288, RSP_0284, RSP_0263, RSP_0277, RSP_0276, RSP_0260, RSP_0261, RSP_0262, RSP_2406, RSP_0281